A KEGG organism pathway
Organism: Fusobacterium ulcerans (Prokaryotes > Bacteria > Fusobacteriota > Fusobacterium)
Genes are placed on KEGG's reference pathway by orthology. The organism may not use every step.

Reaction sequence 1:
Step 1: D-Fructose 6-phosphate => D-Glucosamine 6-phosphate. L-Glutamine + D-Fructose 6-phosphate <=> L-Glutamate + D-Glucosamine 6-phosphate (R00768, EC 2.6.1.16). Catalysed by glutamine---fructose-6-phosphate transaminase (isomerizing): glmS (C4N20_10260).
Step 2: D-Glucosamine 6-phosphate => alpha-D-Glucosamine 1-phosphate. alpha-D-Glucosamine 1-phosphate <=> D-Glucosamine 6-phosphate (R02060, EC 5.4.2.10). Catalysed by phosphoglucosamine mutase: C4N20_06995.
Step 3: alpha-D-Glucosamine 1-phosphate => N-Acetyl-alpha-D-glucosamine 1-phosphate. Acetyl-CoA + alpha-D-Glucosamine 1-phosphate <=> CoA + N-Acetyl-alpha-D-glucosamine 1-phosphate (R05332, EC 2.3.1.157). Catalysed by bifunctional UDP-N-acetylglucosamine pyrophosphorylase / glucosamine-1-phosphate N-acetyltransferase: glmU (C4N20_09040).
Step 4: N-Acetyl-alpha-D-glucosamine 1-phosphate => UDP-N-acetyl-alpha-D-glucosamine. UTP + N-Acetyl-alpha-D-glucosamine 1-phosphate <=> Diphosphate + UDP-N-acetyl-alpha-D-glucosamine (R00416, EC 2.7.7.23). Catalysed by bifunctional UDP-N-acetylglucosamine pyrophosphorylase / glucosamine-1-phosphate N-acetyltransferase: glmU.
Step 5: UDP-N-acetyl-alpha-D-glucosamine => UDP-N-acetyl-3-(1-carboxyvinyl)-D-glucosamine. Phosphoenolpyruvate + UDP-N-acetyl-alpha-D-glucosamine <=> UDP-N-acetyl-3-(1-carboxyvinyl)-D-glucosamine + Orthophosphate (R00660, EC 2.5.1.7). Catalysed by UDP-N-acetylglucosamine 1-carboxyvinyltransferase: murA (C4N20_05380).
Step 6: UDP-N-acetyl-3-(1-carboxyvinyl)-D-glucosamine => UDP-N-acetylmuramate. UDP-N-acetylmuramate + NAD+ <=> UDP-N-acetyl-3-(1-carboxyvinyl)-D-glucosamine + NADH + H+ (R03191, EC 1.3.1.98). Catalysed by UDP-N-acetylmuramate dehydrogenase: C4N20_06455. Alternatively: UDP-N-acetylmuramate + NADP+ <=> UDP-N-acetyl-3-(1-carboxyvinyl)-D-glucosamine + NADPH + H+ (R03192, EC 1.3.1.98). Catalysed by UDP-N-acetylmuramate dehydrogenase: C4N20_06455.

Reaction sequence 2:
Step 1: Sedoheptulose 7-phosphate <=> D-glycero-beta-D-manno-Heptose 7-phosphate (R05645, EC 5.3.1.28). Catalysed by D-sedoheptulose 7-phosphate isomerase: gmhA (C4N20_01240), C4N20_04105.
Step 2: D-glycero-beta-D-manno-Heptose 7-phosphate => D-glycero-beta-D-manno-Heptose 1,7-bisphosphate. ATP + D-glycero-beta-D-manno-Heptose 7-phosphate <=> ADP + D-glycero-beta-D-manno-Heptose 1,7-bisphosphate (R05646, EC 2.7.1.167). Catalysed by D-glycero-beta-D-manno-heptose-7-phosphate kinase: rfaE1 (C4N20_04805).
Step 3: D-glycero-beta-D-manno-Heptose 1,7-bisphosphate => D-glycero-beta-D-manno-Heptose 1-phosphate. D-glycero-beta-D-manno-Heptose 1,7-bisphosphate + H2O <=> D-glycero-beta-D-manno-Heptose 1-phosphate + Orthophosphate (R05647, EC 3.1.3.82). Catalysed by D-glycero-D-manno-heptose 1,7-bisphosphate phosphatase: C4N20_06425.
Step 4: D-glycero-beta-D-manno-Heptose 1-phosphate => ADP-D-glycero-beta-D-manno-heptose. ATP + D-glycero-beta-D-manno-Heptose 1-phosphate <=> Diphosphate + ADP-D-glycero-beta-D-manno-heptose (R05644, EC 2.7.7.70). Catalysed by D-glycero-beta-D-manno-heptose 1-phosphate adenylyltransferase: rfaE2 (C4N20_02920).
Step 5: ADP-D-glycero-beta-D-manno-heptose <=> ADP-L-glycero-beta-D-manno-heptose (R05176, EC 5.1.3.20). Catalysed by ADP-L-glycero-D-manno-heptose 6-epimerase: rfaD (C4N20_03725).

Reaction sequence 3:
Step 1: D-Ribulose 5-phosphate => D-Arabinose 5-phosphate. D-Arabinose 5-phosphate <=> D-Ribulose 5-phosphate (R01530, EC 5.3.1.13). Catalysed by arabinose-5-phosphate isomerase: C4N20_07735.
Step 2: D-Arabinose 5-phosphate => 3-Deoxy-D-manno-octulosonate 8-phosphate. 3-Deoxy-D-manno-octulosonate 8-phosphate + Orthophosphate <=> Phosphoenolpyruvate + D-Arabinose 5-phosphate + H2O (R03254, EC 2.5.1.55). Catalysed by 2-dehydro-3-deoxyphosphooctonate aldolase (KDO 8-P synthase): C4N20_07730.
Step 3: 3-Deoxy-D-manno-octulosonate 8-phosphate => 3-Deoxy-D-manno-octulosonate. 3-Deoxy-D-manno-octulosonate 8-phosphate + H2O <=> 3-Deoxy-D-manno-octulosonate + Orthophosphate (R03350, EC 3.1.3.45). Catalysed by 3-deoxy-D-manno-octulosonate 8-phosphate phosphatase (KDO 8-P phosphatase): C4N20_11805.
Step 4: 3-Deoxy-D-manno-octulosonate => CMP-3-deoxy-D-manno-octulosonate. CTP + 3-Deoxy-D-manno-octulosonate <=> Diphosphate + CMP-3-deoxy-D-manno-octulosonate (R03351, EC 2.7.7.38). Catalysed by 3-deoxy-manno-octulosonate cytidylyltransferase (CMP-KDO synthetase): kdsB (C4N20_10570).

Reaction sequence 4:
Step 1: D-Glucose 1-phosphate => dTDP-glucose. dTTP + D-Glucose 1-phosphate <=> Diphosphate + dTDP-glucose (R02328, EC 2.7.7.24). Catalysed by glucose-1-phosphate thymidylyltransferase: rfbA (C4N20_01315).
Step 2: dTDP-glucose => dTDP-4-oxo-6-deoxy-D-glucose. dTDP-glucose <=> dTDP-4-oxo-6-deoxy-D-glucose + H2O (R06513, EC 4.2.1.46). Catalysed by dTDP-glucose 4,6-dehydratase: C4N20_02570.
Step 3: dTDP-4-oxo-6-deoxy-D-glucose <=> dTDP-4-dehydro-beta-L-rhamnose (R06514, EC 5.1.3.13). Catalysed by dTDP-4-dehydrorhamnose 3,5-epimerase: rfbC (C4N20_01310), rfbC (C4N20_11265); dTDP-4-dehydrorhamnose 3,5-epimerase/reductase: C4N20_02575.
Step 4: dTDP-4-dehydro-beta-L-rhamnose => dTDP-L-rhamnose. dTDP-L-rhamnose + NADP+ <=> dTDP-4-dehydro-beta-L-rhamnose + NADPH + H+ (R02777, EC 1.1.1.133). Catalysed by dTDP-4-dehydrorhamnose 3,5-epimerase/reductase: C4N20_02575.

Reaction sequence 5:
Step 1: UDP-N-acetyl-alpha-D-glucosamine => UDP-2-acetamido-2,6-dideoxy-beta-L-arabino-hexos-4-ulose. UDP-N-acetyl-alpha-D-glucosamine <=> UDP-2-acetamido-2,6-dideoxy-beta-L-arabino-hexos-4-ulose + H2O (R09697, EC 4.2.1.115). Catalysed by UDP-N-acetylglucosamine 4,6-dehydratase: C4N20_02510.
Step 2: UDP-2-acetamido-2,6-dideoxy-beta-L-arabino-hexos-4-ulose <=> UDP-2-acetamido-2,6-dideoxy-beta-L-lyxo-4-hexulose (R12553, EC 1.1.1.367). Catalysed by UDP-2-acetamido-2,6-beta-L-arabino-hexul-4-ose reductase: C4N20_02505.
Step 3: UDP-2-acetamido-2,6-dideoxy-beta-L-lyxo-4-hexulose => UDP-2-acetamido-2,6-dideoxy-beta-L-talose. UDP-2-acetamido-2,6-dideoxy-beta-L-lyxo-4-hexulose + NADPH + H+ <=> UDP-2-acetamido-2,6-dideoxy-beta-L-talose + NADP+ (R12552, EC 1.1.1.367). Catalysed by UDP-2-acetamido-2,6-beta-L-arabino-hexul-4-ose reductase: C4N20_02505.
Step 4: UDP-2-acetamido-2,6-dideoxy-beta-L-talose <=> UDP-N-acetyl-beta-L-fucosamine (R10676, EC 5.1.3.28). Catalysed by UDP-N-acetyl-L-fucosamine synthase: C4N20_02500.

Reaction sequence 6:
Step 1: alpha-D-Glucose => alpha-D-Glucose 6-phosphate. ATP + alpha-D-Glucose <=> ADP + alpha-D-Glucose 6-phosphate (R01786, EC 2.7.1.2). Catalysed by glucokinase: C4N20_07335, C4N20_09075.
Step 2: alpha-D-Glucose 6-phosphate => D-Glucose 1-phosphate. D-Glucose 1-phosphate <=> alpha-D-Glucose 6-phosphate (R00959, EC 5.4.2.2). Catalysed by phosphoglucomutase: C4N20_00660, C4N20_10955, C4N20_11225.
Step 3: D-Glucose 1-phosphate => UDP-glucose. UTP + D-Glucose 1-phosphate <=> Diphosphate + UDP-glucose (R00289, EC 2.7.7.9). Catalysed by UTP--glucose-1-phosphate uridylyltransferase: galU (C4N20_00775).

Reaction sequence 7:
Step 1: UDP-N,N'-diacetylbacillosamine => 2,4-Diacetamido-2,4,6-trideoxy-D-mannopyranose. UDP-N,N'-diacetylbacillosamine + H2O <=> UDP + 2,4-Diacetamido-2,4,6-trideoxy-D-mannopyranose (R10187, EC 3.2.1.184). Catalysed by GDP/UDP-N,N'-diacetylbacillosamine 2-epimerase (hydrolysing): neuC (C4N20_01275).
Step 2: 2,4-Diacetamido-2,4,6-trideoxy-D-mannopyranose => N,N'-Diacetyllegionaminate. 2,4-Diacetamido-2,4,6-trideoxy-D-mannopyranose + Phosphoenolpyruvate + H2O <=> N,N'-Diacetyllegionaminate + Orthophosphate (R10304, EC 2.5.1.101). Catalysed by N,N'-diacetyllegionaminate synthase: neuB (C4N20_01280).
Step 3: N,N'-Diacetyllegionaminate => CMP-N,N'-diacetyllegionaminate. CTP + N,N'-Diacetyllegionaminate <=> CMP-N,N'-diacetyllegionaminate + Diphosphate (R10182, EC 2.7.7.82). Catalysed by CMP-N,N'-diacetyllegionaminic acid synthase: C4N20_01270.

Reaction sequence 8:
Step 1: GDP-mannose => GDP-4-dehydro-6-deoxy-D-mannose. GDP-mannose <=> GDP-4-dehydro-6-deoxy-D-mannose + H2O (R00888, EC 4.2.1.47). Catalysed by GDPmannose 4,6-dehydratase: gmd (C4N20_10940), gmd (C4N20_11205).
Step 2: GDP-4-dehydro-6-deoxy-D-mannose => GDP-6-deoxy-D-mannose. GDP-6-deoxy-D-mannose + NAD+ <=> GDP-4-dehydro-6-deoxy-D-mannose + NADH + H+ (R03397, EC 1.1.1.281). Catalysed by GDP-4-dehydro-6-deoxy-D-mannose reductase: C4N20_11210. Alternatively: GDP-6-deoxy-D-mannose + NADP+ <=> GDP-4-dehydro-6-deoxy-D-mannose + NADPH + H+ (R03399, EC 1.1.1.281). Catalysed by GDP-4-dehydro-6-deoxy-D-mannose reductase: C4N20_11210.

Reaction sequence 9:
Step 1: alpha-D-Galactose => alpha-D-Galactose 1-phosphate. ATP + alpha-D-Galactose <=> ADP + alpha-D-Galactose 1-phosphate (R01092, EC 2.7.1.6). Catalysed by galactokinase: C4N20_09370.
Step 2: alpha-D-Galactose 1-phosphate => UDP-alpha-D-galactose. UDP-glucose + alpha-D-Galactose 1-phosphate <=> D-Glucose 1-phosphate + UDP-alpha-D-galactose (R00955, EC 2.7.7.12). Catalysed by UDPglucose--hexose-1-phosphate uridylyltransferase: galT (C4N20_09365).

Reaction sequence 10:
Step 1: UDP-glucose => UDP-glucuronate. UDP-glucose + H2O + 2 NAD+ <=> UDP-glucuronate + 2 NADH + 2 H+ (R00286, EC 1.1.1.22). Catalysed by UDPglucose 6-dehydrogenase: C4N20_11475.
Step 2: UDP-glucuronate <=> UDP-D-galacturonate (R01385, EC 5.1.3.6). Catalysed by UDP-glucuronate 4-epimerase: C4N20_11470.

Reaction sequence 11:
Step 1: UDP-N-acetyl-alpha-D-glucosamine <=> UDP-N-acetyl-D-mannosamine (R00420, EC 5.1.3.14). Catalysed by UDP-N-acetylglucosamine 2-epimerase (non-hydrolysing): C4N20_10925.
Step 2: UDP-N-acetyl-D-mannosamine => UDP-N-acetyl-D-mannosaminouronate. UDP-N-acetyl-D-mannosamine + 2 NAD+ + H2O <=> UDP-N-acetyl-D-mannosaminouronate + 2 NADH + 2 H+ (R03317, EC 1.1.1.336). Catalysed by UDP-N-acetyl-D-mannosaminuronic acid dehydrogenase: C4N20_10930.

Reaction sequence 12 (genes listed for only part of it):
Step 1: D-Glucose 1-phosphate => CDP-glucose. CTP + D-Glucose 1-phosphate <=> Diphosphate + CDP-glucose (R00956, EC 2.7.7.33). Catalysed by glucose-1-phosphate cytidylyltransferase: rfbF (C4N20_11255).
Step 2: CDP-glucose => CDP-4-dehydro-6-deoxy-D-glucose. CDP-glucose <=> CDP-4-dehydro-6-deoxy-D-glucose + H2O (R02426, EC 4.2.1.45). Catalysed by CDP-glucose 4,6-dehydratase: rfbG (C4N20_11260).
Step 3: CDP-4-dehydro-6-deoxy-D-glucose => CDP-4-dehydro-3,6-dideoxy-D-glucose. CDP-4-dehydro-3,6-dideoxy-D-glucose + NAD+ + H2O <=> CDP-4-dehydro-6-deoxy-D-glucose + NADH + H+ (R03391, EC 1.17.1.1). Catalysed by CDP-4-dehydro-6-deoxyglucose reductase, E1: C4N20_11250. Alternatively: CDP-4-dehydro-3,6-dideoxy-D-glucose + NADP+ + H2O <=> CDP-4-dehydro-6-deoxy-D-glucose + NADPH + H+ (R03392, EC 1.17.1.1). Catalysed by CDP-4-dehydro-6-deoxyglucose reductase, E1: C4N20_11250.
Step 4: CDP-4-dehydro-3,6-dideoxy-D-glucose => CDP-abequose. Reaction R08711. No gene is listed for this step.

Reaction sequence 13 (genes listed for only part of it):
Step 1: D-Fructose 6-phosphate <=> D-Mannose 6-phosphate. D-Mannose 6-phosphate <=> D-Fructose 6-phosphate (R00772, EC 5.3.1.8). Catalysed by mannose-6-phosphate isomerase: C4N20_01735.
Step 2: D-Mannose 6-phosphate => D-Mannose 1-phosphate. Reaction R01818. No gene is listed for this step.
Step 3: D-Mannose 1-phosphate => GDP-mannose. GTP + D-Mannose 1-phosphate <=> Diphosphate + GDP-mannose (R00885, EC 2.7.7.13). Catalysed by mannose-1-phosphate guanylyltransferase: C4N20_04100; mannose-1-phosphate guanylyltransferase: C4N20_10960, C4N20_11230.
Step 4: GDP-mannose => GDP-4-dehydro-6-deoxy-D-mannose. Reaction R00888 (gmd), as in step 1 of reaction sequence 8.
Step 5: GDP-4-dehydro-6-deoxy-D-mannose => GDP-4-amino-4,6-dideoxy-alpha-D-mannose. GDP-4-amino-4,6-dideoxy-alpha-D-mannose + 2-Oxoglutarate <=> GDP-4-dehydro-6-deoxy-D-mannose + L-Glutamate (R10460, EC 2.6.1.102). Catalysed by perosamine synthetase: C4N20_01290.

Reaction sequence 14 (genes listed for only part of it):
Step 1: Sedoheptulose 7-phosphate <=> D-glycero-alpha-D-manno-Heptose 7-phosphate (R09769, EC 5.3.1.28). Catalysed by D-sedoheptulose 7-phosphate isomerase: gmhA, C4N20_04105.
Step 2: D-glycero-alpha-D-manno-Heptose 7-phosphate => D-glycero-alpha-D-manno-Heptose 1,7-bisphosphate. D-glycero-alpha-D-manno-Heptose 7-phosphate + ATP <=> D-glycero-alpha-D-manno-Heptose 1,7-bisphosphate + ADP (R09770, EC 2.7.1.168). Catalysed by D-glycero-alpha-D-manno-heptose-7-phosphate kinase: C4N20_04110.
Step 3: D-glycero-alpha-D-manno-Heptose 1,7-bisphosphate => D-glycero-alpha-D-manno-Heptose 1-phosphate. D-glycero-alpha-D-manno-Heptose 1,7-bisphosphate + H2O <=> D-glycero-alpha-D-manno-Heptose 1-phosphate + Orthophosphate (R09771, EC 3.1.3.83). Catalysed by D-glycero-D-manno-heptose 1,7-bisphosphate phosphatase: C4N20_06425.
Step 4: D-glycero-alpha-D-manno-Heptose 1-phosphate => GDP-D-glycero-alpha-D-manno-heptose. Reaction R09772. No gene is listed for this step.

Further reactions:
- GDP-4-dehydro-6-deoxy-D-mannose => GDP-L-fucose. GDP-L-fucose + NADP+ <=> GDP-4-dehydro-6-deoxy-D-mannose + NADPH + H+ (R05692, EC 1.1.1.271). Catalysed by GDP-L-fucose synthase: C4N20_10945.
- UDP-glucose <=> UDP-alpha-D-galactose (R00291, EC 5.1.3.2). Catalysed by UDP-glucose 4-epimerase: galE (C4N20_01565), galE (C4N20_09360).
- D-Glucose 1-phosphate => ADP-glucose. ATP + D-Glucose 1-phosphate <=> Diphosphate + ADP-glucose (R00948, EC 2.7.7.27). Catalysed by glucose-1-phosphate adenylyltransferase: C4N20_02465, glgD (C4N20_02470).
- alpha-D-Glucose 6-phosphate <=> D-Fructose 6-phosphate (R13199, EC 5.3.1.9). Catalysed by glucose-6-phosphate isomerase: C4N20_06375.
- D-Fructose => D-Fructose 6-phosphate. ATP + D-Fructose <=> ADP + D-Fructose 6-phosphate (R00760, EC 2.7.1.4). Catalysed by fructokinase: C4N20_04685.

This pathway is Biosynthesis of nucleotide sugars - Fusobacterium ulcerans.
KEGG pathway ful01250
Class: Pathway map

Modules complete in this genome:
- CMP-KDO biosynthesis, ribulose-5P => CMP-KDO (M00063)
- ADP-LDmanHep biosynthesis, sedoheptulose-7P => ADP-LDmanHep (M00064)
- UDP-Glc biosynthesis, Glc => UDP-Glc (M00549)
- UDP-Gal biosynthesis, Gal => UDP-Gal (M00554)
- dTDP-L-Rha biosynthesis, Glc-1P => dTDP-L-Rha (M00793)
- UDP-L-FucNAc biosynthesis, UDP-GlcNAc => UDP-L-FucNAc (M00923)
- UDP-GlcNAc biosynthesis, prokaryotes, Fru-6P => UDP-GlcNAc (M00909)
- UDP-MurNAc biosynthesis, Fru-6P => UDP-MurNAc (M00995)
- GDP-L-Fuc biosynthesis, GDP-Man => GDP-L-Fuc (M01016)
- UDP-GlcA/GalA biosynthesis, UDP-Glc => UDP-GlcA => UDP-GalA (M00999)
- UDP-ManNAcA biosynthesis, UDP-GlcNAc => UDP-ManNAcA (M01014)
- CMP-Leg5Ac7Ac biosynthesis, UDP-BacNAc4NAc => CMP-Leg5Ac7Ac (M01011)
- GDP-D-Rha biosynthesis, GDP-Man => GDP-D-Rha (M01018)
